Fluorobenzoate degradation in Mycobacterium gordonae
Subsystem of 1778.15 (emmamglass/ProbioticsAndWomensHealth), a genome-scale metabolic model of Mycobacterium gordonae. It holds 11 reactions and 16 genes.
The model file names no subsystems; reactions are grouped by the subsystem or pathway that their identifiers have in BiGG, VMH, KEGG or MetaCyc, so a group may be only a fragment of its pathway.
Gene identifiers with a prefix, such as mfa:Mfla_2602, appear to be sequence matches in KEGG and can belong to other species.

1. 5-fluoromuconolactone lactonohydrolase, EC 3.1.1.45
   5-Fluoromuconolactone + H2O <=> F- + 2 H+ + Maleylacetate  (cytosol)
   Genes: mfa:Mfla_2602 or dpg:DESPIGER_0862 or tpx:Turpa_0281 or mcx:BN42_30358 or mphl:MPHLCCUG_00751 or mmal:CKJ54_05290 or mkn:MKAN_25070 or aoi:AORI_4277 or mkn:MKAN_04810

2. 4-fluoromuconolactone lactonohydrolase, EC 3.1.1.45
   4-Fluoromuconolactone + H2O <=> 2 H+ + F- + Maleylacetate  (cytosol)
   Genes: mfa:Mfla_2602 or dpg:DESPIGER_0862 or tpx:Turpa_0281 or mcx:BN42_30358 or mphl:MPHLCCUG_00751 or mmal:CKJ54_05290 or mkn:MKAN_25070 or aoi:AORI_4277 or mkn:MKAN_04810

3. 3,5-dibromo-4-hydroxybenzamide hydro-lyase (nitrile-forming), EC 4.2.1.84
   Bromoxynil + H2O <=> 3,5-Dibromo-4-hydroxybenzamide  (cytosol)
   Genes: rva:Rvan_0451 or shy:SHJG_0832

4. 4-fluorobenzoate,NADH:oxygen oxidoreductase (1,2-hydroxylating), EC 1.14.12.10
   4-Fluorobenzoate + NADH + O2 + H+ <=> 4-Fluorocyclohexadiene-cis,cis-1,2-diol-1-carboxylate + NAD  (cytosol)
   Genes: msp:Mspyr1_48230 or mvq:MYVA_5336 or mcb:Mycch_0293

5. 2-fluorobenzoate,NADH:oxygen oxidoreductase (1,2-hydroxylating), EC 1.14.12.10
   2-Fluorobenzoate + NADH + O2 + H+ <=> 2-Fluorocyclohexadiene-cis,cis-1,2-diol-1-carboxylate + NAD  (cytosol)
   Genes: msp:Mspyr1_48230 or mvq:MYVA_5336 or mcb:Mycch_0293

6. 3-fluorobenzoate,NADH:oxygen oxidoreductase (1,2-hydroxylating), EC 1.14.12.10
   3-Fluorobenzoate + NADH + O2 + H+ <=> 3-Fluorocyclohexadiene-cis,cis-1,2-diol-1-carboxylate + NAD  (cytosol)
   Genes: msp:Mspyr1_48230 or mvq:MYVA_5336 or mcb:Mycch_0293

7. 2-fluorobenzoate,NADH:oxygen oxidoreductase (1,2-hydroxylating), EC 1.14.12.10
   NADH + O2 + H+ + 2-Fluorobenzoate <=> 6-Fluorocyclohexadiene-cis,cis-1,2-diol-1-carboxylate + NAD  (cytosol)
   Genes: msp:Mspyr1_48230 or mvq:MYVA_5336 or mcb:Mycch_0293

8. 3-fluorobenzoate,NADH:oxygen oxidoreductase (1,2-hydroxylating), EC 1.14.12.10
   NADH + O2 + H+ + 3-Fluorobenzoate <=> 5-Fluorocyclohexadiene-cis,cis-1,2-diol-1-carboxylate + NAD  (cytosol)
   Genes: msp:Mspyr1_48230 or mvq:MYVA_5336 or mcb:Mycch_0293

9. 3-fluorocatechol:oxygen 1,2-oxidoreductase, EC 1.13.11.1
   3-Fluorocatechol + O2 <=> 2-Fluoro-cis,cis-muconate + 2 H+  (cytosol)
   Genes: mvq:MYVA_5332

10. 4-fluorocatechol:oxygen 1,2-oxidoreductase, EC 1.13.11.1
   4-Fluorocatechol + O2 <=> 3-Fluoro-cis,cis-muconate + 2 H+  (cytosol)
   Genes: mvq:MYVA_5332

11. 4-fluoromuconolactone lyase (decyclizing), EC 5.5.1.1
   4-Fluoromuconolactone => H+ + 3-Fluoro-cis,cis-muconate  (cytosol)
   Genes: xar:XB05_19215

Genes: mfa:Mfla_2602, dpg:DESPIGER_0862, tpx:Turpa_0281, mcx:BN42_30358, mphl:MPHLCCUG_00751, mmal:CKJ54_05290, mkn:MKAN_25070, aoi:AORI_4277, mkn:MKAN_04810, rva:Rvan_0451, shy:SHJG_0832, msp:Mspyr1_48230, mvq:MYVA_5336, mcb:Mycch_0293, mvq:MYVA_5332, xar:XB05_19215